One subsystem of SRR9205684.asm1 (Gibbons-Lab/2021_microbiome_course_data), a genome-scale metabolic model of an organism or community that the file does not name: 8 reactions and 7 genes.
The model file names no subsystems; reactions are grouped by the subsystem or pathway that their identifiers have in BiGG, VMH, KEGG or MetaCyc, so a group may be only a fragment of its pathway.

1. Adenylate kinase (d form)
   DAMP + DATP <-> 2 DADP  (cytosol)
   Genes: k141_138_40

2. ADPglucose diphosphatase, EC 3.6.1.13, 3.6.1.21, 3.6.1.9
   ADPglucose + H2O -> AMP + D-Glucose 1-phosphate + 2 H+  (cytosol)

3. 3'-Phospho-5'-adenylyl sulfate 3'-phosphohydrolase, EC 3.1.3.7
   H2O + 3'-Phosphoadenylyl sulfate -> Adenosine 5'-phosphosulfate + Phosphate  (cytosol)
   Genes: k141_20_130

4. Adenylate kinase
   CMP + CTP <-> 2 CDP  (cytosol)
   Genes: k141_138_40

5. Adenylate kinase
   CTP + DCMP <-> CDP + DCDP  (cytosol)
   Genes: k141_138_40

6. Nucleoside-diphosphatase (dUDP), EC 3.6.1.23
   DUDP + H2O -> DUMP + H+ + Phosphate  (cytosol)
   Genes: k141_24_45

7. Nucleoside-diphosphate kinase (ATP dIDP), EC 2.7.4.6
   ATP + DIDP; 2'-deoxyinosine-5'-diphosphate(3-) <-> ADP + DITP(4-)  (cytosol)
   Genes: k141_138_40 or k141_95_9

8. Sulfate adenylyltransferase, EC 2.7.7.4
   ATP + H+ + Sulfate -> Adenosine 5'-phosphosulfate + Diphosphate  (cytosol)
   Genes: k141_20_127 or (k141_20_125 and k141_20_126)

Subsystem: Nucleotides